Cardiolipin Biosynthesis CL(22:5(4Z,7Z,10Z,13Z,16Z)/18:4(6Z,9Z,12Z,15Z)/22:5(7Z,10Z,13Z,16Z,19Z)/14:0) (SMP0327318)

Organism: Mus musculus
Category: Metabolite Pathway / Metabolic

Summary
Cardiolipin (CL) is an important component of the inner mitochondrial membrane where it constitutes about 20% of the total lipid composition. It is essential for the optimal function of numerous enzymes that are involved in mitochondrial energy metabolism (Wikipedia). Cardiolipin biosynthesis occurs mainly in the mitochondria, but there also exists an alternative synthesis route for CDP-diacylglycerol that takes place in the endoplasmic reticulum. This second route may supplement this pathway. All membrane-localized enzymes are coloured dark green in the image. First, dihydroxyacetone phosphate (or glycerone phosphate) from glycolysis is used by the cytosolic enzyme glycerol-3-phosphate dehydrogenase [NAD(+)] to synthesize sn-glycerol 3-phosphate. Second, the mitochondrial outer membrane enzyme glycerol-3-phosphate acyltransferase esterifies an acyl-group to the sn-1 position of sn-glycerol 3-phosphate to form 1-acyl-sn-glycerol 3-phosphate (lysophosphatidic acid or LPA). Third, the enzyme 1-acyl-sn-glycerol-3-phosphate acyltransferase converts LPA into phosphatidic acid (PA or 1,2-diacyl-sn-glycerol 3-phosphate) by esterifying an acyl-group to the sn-2 position of the glycerol backbone. PA is then transferred to the inner mitochondrial membrane to continue cardiolipin synthesis. Fourth, magnesium-dependent phosphatidate cytidylyltransferase catalyzes the conversion of PA into CDP-diacylglycerol. Fifth, CDP-diacylglycerol--glycerol-3-phosphate 3-phosphatidyltransferase synthesizes phosphatidylglycerophosphate (PGP). Sixth, phosphatidylglycerophosphatase and protein-tyrosine phosphatase dephosphorylates PGP to form phosphatidylglycerol (PG). Last, cardiolipin synthase catalyzes the synthesis of cardiolipin by transferring a phosphatidyl group from a second CDP-diacylglycerol to PG. It requires a divalent metal cation cofactor.

References
PMID 3027100, PMID 3755721, PMID 3015943, PMID 1721057, PMID 16682971, PMID 16141072